Exchange and demand reactions in Homo sapiens
Subsystem of RECON1 (zakandrewking/Theseus), a genome-scale metabolic model of Homo sapiens. It holds 454 reactions.

Boundary reactions, nucleus, closed by default: 13-cis-oxo-retinoic acid; 13-cis-retinoate.

Boundary reactions, lysosome, leaves the system: protein-linked asparagine residue (N-glycosylation site); protein-linked serine residue (glycosaminoglycan attachment site); protein-linked serine or threonine residue (O-glycosylation site).

Boundary reactions, cytosol, leaves the system: alpha-Tocopherol; alpha-Tocotrienol; beta-tocopherol; 2-keto-3-deoxy-D-glycero-D-galactononic acid; Melanin; Spermine; gamma-Tocopherol.

Boundary reactions, Golgi apparatus, leaves the system: Core 5; Core 7; Core 8; disialyl-T antigen; GlcNAc-alpha-1,4-Core 2; ((N-acetyl-D-glucosaminyl)5-(alpha-D-mannosyl)2-beta-D-mannosyl-diacetylchitobiosyl)-L-asparagine (protein); sialyl-Tn antigen; T antigen (core 1).

Boundary reactions, mitochondrion, leaves the system: dATP; dCTP; dGTP; dTTP.

Boundary reactions, nucleus, leaves the system: dATP; dCTP; dGTP; dTTP; 4 hydroxy retinoic acid; 4-oxo-retonoic acid.

Boundary reactions, endoplasmic reticulum, leaves the system: deacylated-(phosphoethanolaminyl-dimannosyl),(phosphoethanolaminyl)-mannosyl-glucosaminyl-acylphosphatidylinositol; deacylated-glycophosphatidylinositol (GPI)-anchored protein; Ethanolamine phosphate; glycophosphatidylinositol (GPI) signal sequence (C-terminal peptide); mannosyl-3-(phosphoethanolaminyl-mannosyl)-glucosaminyl-acylphosphatidylinositol-Protein (M4A); ({[(mannosyl),(phosphoethanolaminyl)]-dimannosyl},{phosphoethanolaminyl})-mannosyl-glucosaminyl-acylphosphatidylinositol-Protein (M4B); glycophosphatidylinositol (GPI)-anchored protein precursor.

Boundary reactions, extracellular space, leaves the system: 10-Formyltetrahydrofolate; 10-formyltetrahydrofolate-[Glu](5); 10-formyltetrahydrofolate-[Glu](6); 10-formyltetrahydrofolate-[Glu](7); fatty acid 11-cis-retinol; 13-cis-retinoyl glucuronide; 1 acyl phosphoglycerol; 1-Methylnicotinamide; 24R,25-Dihyoxyvitamin D2; 24R,25-Dihydroxyvitamin D3; 2,4 dihydroxy nitrophenol; 25-Hydroxyvitamin D2; 25-Hydroxyvitamin D3; 2-Hydroxybutyrate; 2-Methylcitrate; 3,4-Dihydroxyphenylethyleneglycol; 3,4-Dihydroxy-L-phenylalanine; 3',5'-Cyclic GMP; L-3-Amino-isobutanoate; D-3-Amino-isobutanoate; 3-Methylimidazoleacetic acid; 4-Aminobutanoate; 4 hydroxy debrisoquine; 4-Hydroxyphenylacetate; 4-Methylpentanal; 4 hydroxy tolbutamide; 4-Nitrophenol; 4-Nitrophenyl sulfate; 4-Pyridoxate; 5alpha-Dihydrotestosterone; 5alpha-Dihydrotestosterone glucuronide; 5alpha-Dihydrotestosterone sulfate; pentaglutamyl folate (DHF); 5-Formyltetrahydrofolate; 5 hydroxy omeprazole; 5-Hydroxy-L-tryptophan; 5-Methyltetrahydrofolate; pentaglutamyl folate (THF); haxglutamyl folate (DHF); 6 beta hydroxy testosterone; hexaglutamyl folate (THF); heptaglutamyl folate (DHF); heptaglutamyl folate (THF); fatty acid 9-cis-retinol; clupanodonic acid; L-Cystine; R total; R total 2 position; R total 3 position; Tyr-194 of apo-glycogenin protein (primer for glycogen synthesis); L-Arabinitol; Acetate; Acetoacetate; Acetaldehyde; Acetone; Type IIIA glycolipid; Type IIIAb; N-Acetyl-D-glucosamine; Acetylcholine; sialyl (1,3) sialyl (2,6) galactosylgloboside (homo sapiens); sialyl (2,3) sialyl (2,6) galactosylgloboside (homo sapiens); 3',8'-LD1; disialyl galactosylgloboside (homo sapiens); VI3NeuAc-nLc6Cer; Adenine; Adenosine; ADP; ADPribose 2'-phosphate; ADPribose; adrenic acid; Adrenaline; aflatoxin B1; Etiocholan-3alpha-ol-17-one 3-glucuronide; 1-alkyl 2-lysoglycerol 3-phosphocholine; 2-Oxoglutarate; beta-Alanine; D-Alanine; L-Alanine; Aldosterone; AMP; Androsterone; androsterone glucuronide; Antipyrene c; alpha-Pinene-oxide; (+)-alpha-Pinene; 20alpha-Hydroxyprogesterone; Aquacob(III)alamin; L-Arabinose; Arachidic acid; arachidonic acid; L-Arginine; L-Ascorbate; L-Asparagine; D-Aspartate; L-Aspartate; ATP; alpha-Tocopherol; alpha-Tocotrienol; (R)-3-Hydroxybutanoate; Bilirubin beta-diglucuronide; Bilirubin monoglucuronide; Bilirubin; Biocytin; Biotin; Butyrate (n-C4:0); beta-tocopherol; Benzoate; Calcium; cAMP; beta-Carotene; (E)-carveol; Calcitroic acid (D3); Cys-Gly; Choline; Cholate; Cholesterol; chitin; Citrate; Chloride; CMP; Carbon monoxide; CO2; Coumarin; 2H-1-Benzopyran-2-one; Creatine; Ceramide 1-phosphate; L-Carnitine; Cortisol; Corticosterone; cervonic acid, C22:6 n-3; Cytosine; chondroitin sulfate A (GalNAc4S-GlcA) proteoglycan; chondroitin sulfate B / dermatan sulfate (IdoA2S-GalNAc4S) proteoglycan; chondroitin sulfate C (GalNAc6S-GlcA) proteoglycan; chondroitin sulfate D (GlcNAc6S-GlcA2S) proteoglycan; chondroitin sulfate E (GalNAc4,6diS-GlcA) proteoglycan; Hydrogen cyanide; L-Cysteine; Cytidine; Deoxyadenosine; 5'-Deoxyadenosine; diacylglycerol (homo sapiens); docosa-4,7,10,13,16-pentaenoic acid (n-6); Deoxycytidine; Debrisoquine c; Chenodeoxyglycocholate; Deoxyguanosine; Dehydroascorbate; Dehydroepiandrosterone sulfate; 7,8-Dihydrofolate; Digalactosylceramidesulfate.

Boundary reactions, extracellular space, leaves the system: Deoxyinosine; dihomo-gamma-linolenic acid (n-6); demethylated antipyrine; 2,6 dimethylheptanoyl carnitine; Dopamine; Dopamine 3-O-sulfate; Deoxyribose; Deoxyuridine; 8,9 epxoy aflatoxin B1; Ebastine c; hydroxylated ebastine; eicosatetranoic acid; elaidic acid; Estradiol; estradiol glucuronide; 16-Glucuronide-estriol; estrone glucuronide; Estrone 3-sulfate; Ethanol; Fe2+; Fe3+; Folate; Formate; D-Fructose; L-Fucose; III3Fuc-nLc6Cer; Lea glycolipid; (Gal)2 (GalNAc)1 (Glc)1 (GlcNAc)1 (LFuc)2 (Cer)1; IV3-a-NeuAc,III3-a-Fuc-nLc4Cer; IV3-a-Neu5Ac,III4-a-Fuc-Lc4Cer; Ley glycolipid; V3Fuc,III3Fuc-nLc6Cer; (Gal)4 (Glc)1 (GlcNAc)3 (LFuc)3 (Cer)1; (Gal)3 (Glc)1 (GlcNAc)2 (LFuc)3 (Cer)1; Leb glycolipid; Lacto-N-fucopentaosyl III ceramide; (Gal)3 (Glc)1 (GlcNAc)1 (LFuc)2 (Cer)1; fucosyl galactosylgloboside (homo sapiens); D-Galactose; Gal-GlcNAc-Gal globoside (homo sapiens); (Gal)3 (Glc)1 (GlcNAc)1 (LFuc)1 (Cer)1; (Gal)4 (Glc)1 (GlcNAc)2 (LFuc)1 (Cer)1; (Gal)6 (Glc)1 (GlcNAc)3 (LFuc)2 (Cer)1; Gal-Gal-Gal-Gal-Gal-Glc-Cer (homo sapiens); D-Glucosamine; globoside (homo sapiens); glycocholate; GD1beta (homo sapiens); GD1c (homo sapiens); glycochenodeoxycholate; GDP; L-Glutamine; L-Glutamate; 5-L-Glutamyl-L-alanine; Glycine; Glycine betaine; Glycerol; (S)-Glycerate; glycogen, structure 2 (glycogenin-1,6-{7[1,4-Glc], 4[1,4-Glc]}); glycogen, structure 4 (glycogenin-1,6-{2[1,4-Glc], [1,4-Glc]}); glycogen, structure 5 (glycogenin-2[1,4-Glc]); GMP; GP1c (homo sapiens); GP1c alpha (homo sapiens); GQ1b (homo sapiens); GQ1balpha (homo sapiens); Guanosine; GT1a (homo sapiens); Oxidized glutathione; Reduced glutathione; GTP; Guanine; Hydrogen peroxide; hyaluronan; hyaluronan biosynthesis, precursor 1; Bicarbonate; hydroxy coumarin; Hexadecanoate (n-C16:0); Hexadecenoate (n-C16:1); 4,17 dihydroxy estradiol; hexacosanoate (n-C26:0); L-Histidine; Histamine; L-Homoserine; heptadecanoate; heparan sulfate proteoglycan; hydroxylated taxol; Hypoxanthine; Iodide; IDP; L-Isoleucine; IMP; myo-Inositol; Inosine; potassium; keratan sulfate I; keratan sulfate I, degradation product 1; keratan sulfate II (core 2-linked); keratan sulfate II (core 4-linked); D-Lactate; L-Lactate; Lactose; L-Leucine; Leukotriene A4; Leukotriene B4; Leukotriene C4; Leukotriene D4; leukotriene E4; leukotriene F4; lignoceric acid; Limonene; Lipoate; linoelaidic acid (all trans C18:2); linoleic acid (all cis C18:2) n-6; alpha-Linolenic acid, C18:3, n-3; gamma-linolenic acid; lysophosphatidylcholine (homo sapiens); L-Lysine; monoacylglycerol 2 (homo sapiens); Maltose; Maltotriose; D-Mannose; Methanol; Metanephrine; 3-mercaptolactate-cysteine disulfide; L-Methionine; Methylglyoxal; N-Acetyl-beta-D-glucosaminyl-1,2-alpha-D-mannosyl-1,3-(N-acetyl-beta-D-glucosaminyl-1,2-alpha-D-mannosyl-1,6)-(N-acetyl-beta-D-glucosaminyl-1,4)-beta-D-mannosyl-1,4-N-acetyl-beta-D-glucosaminyl-R; Sodium; Nicotinate; Nicotinamide adenine dinucleotide; Nicotinamide adenine dinucleotide phosphate; Nicotinamide; Ammonium; Nifedipine c; Nitric oxide; Naphthalene; Norepinephrine; Sulfate derivative of norepinephrine; nervonic acid; Superoxide anion; 9-O-Acetylated GD3 (homo sapiens); 9-O-Acetylated GT3 (homo sapiens); octadecanoate (n-C18:0); octadecenoate (n-C18:1); octanoate (n-C8:0); hydroxide ion; Omeprazole c; naphthalene epoxide; Ornithine.

Boundary reactions, extracellular space, leaves the system: Oxalate; 1-alkyl 2-acteylglycerol 3-phosphocholine (homo sapiens); Phosphatidylcholine (homo sapiens); phosphatidylethanolamine (homo sapiens); Peptidyl-L-lysine; Perillyl alcohol; phosphatidylglycerol (homo sapiens); L-Phenylalanine; alpha-N-Phenylacetyl-L-glutamine; Protoheme; Phylloquinone; phytanic acid; Phosphate; (R)-Pantothenate; Propionate (n-C3:0); Progesterone; D-Proline; L-Proline; Prostaglandin D2; Prostaglandin E1; Prostaglandin E2; Prostaglandin F2alpha; phosphatidylserine (homo sapiens); pentadecanoate; Pyridoxamine; Pyridoxal; Pyridoxine; Pyruvate; Ribitol; fatty acid retinol; Retinol; 9-cis-retinol; cis-11-retinol; Retinoate; retinoyl glucuronide; Retinyl palminate; Retinyl palminate; D-Ribose; Riboflavin; PA6; de-Fuc form of PA6; Sarcosine; Selenate; D-Serine; L-Serine; L-sulfolactate; Sulfate; sphingosylphosphorylcholine (homo sapiens); Sphinganine 1-phosphate; Sphingosine 1-phosphate; Serotonin; starch, structure 1 (1,6-{7[1,4-Glc], 4[1,4-Glc]}); starch, structure 2 (1,6-{2[1,4-Glc], [1,4-Glc]}); stearidonic acid C18:4, n-3; Succinate; Sucrose; triacylglycerol (homo sapiens); D-Tagatose; Taurine; paclitaxel; taurocholic acid; Thiocyanate; taurochenodeoxycholate; tetracosahexaenoic acid, n-3; tetracosapentaenoic acid, n-3; tetracosapentaenoic acid, n-6; tetracosatetraenoic acid n-6; 5,6,7,8-Tetrahydrofolate; Thiamin; Thiamin monophosphate; Thiamin triphosphate; L-Threonine; Thymine; Thymidine; L-Thyroxine; timnodonic acid C20:5, n-3; Tolbutamide c; Trehalose; Triiodothyronine; Triiodothyronine sulfate; L-Tryptophan; Testosterone; testosterone glucuronide; testosterone sulfate; Thiosulfate; tetradecanoate (n-C14:0); Thromboxane A2; Tyramine O-sulfate; L-Tyrosine; UDP; UMP; Uracil; Urate; Urea; Uridine; UTP; vaccenic acid; L-Valine; Vitamin D2; Vitamin D3; omega hydroxy dodecanoate (n-C12:0); omega hydroxy hexadecanoate (n-C16:0); w hydroxy testosterone; omega hydroxy tetradecanoate (n-C14:0); cholesterol ester (from FULLR2); cholesterol ester; 7-alpha,24(S)-Dihydroxycholesterol; 7-alpha,25-Dihydroxycholesterol; 7-alpha,27-Dihydroxycholesterol; D-Xylose; Xylitol; gamma-Tocopherol.

Boundary reactions, extracellular space, both ways: D-Glucose; H+; H2O; O2.

Boundary reactions, cytosol, closed by default: L-Citrulline.